Glycerophospholipid metabolism in Escherichia coli str. K-12 substr. MG1655
Subsystem of m9-EX_fru_e:10.0Context_Model (extrevaro/e-merlin), a genome-scale metabolic model of Escherichia coli str. K-12 substr. MG1655. It holds 65 reactions and 14 genes.
The model file names no subsystems; reactions are grouped by the subsystem or pathway that their identifiers have in BiGG, VMH, KEGG or MetaCyc, so a group may be only a fragment of its pathway.

reaction | equation | compartment | EC | gene rule | PMID
Aldose reductase (acetol) | Acetol cytosol + H+ + NADH -> (R)-Propane-1,2-diol + NAD+ | cytosol | - | gldA | -
Acyl-phosphate:glycerol-3-phosphate acyltransferase (C12:0) | Dodecanoly-phosphate (n-C12:0) + Glycerol 3-phosphate -> 1-dodecanoyl-sn-glycerol 3-phosphate + H+ + Phosphate | cytosol | - | plsY | -
Acyl-phosphate:glycerol-3-phosphate acyltransferase (C14:0) | Glycerol 3-phosphate + Tetradecanoyl-phosphate (n-C14:0) -> 1-tetradecanoyl-sn-glycerol 3-phosphate + H+ + Phosphate | cytosol | - | plsY | -
Acyl-phosphate:glycerol-3-phosphate acyltransferase (C14:1) | Glycerol 3-phosphate + Tetradecanoyl-phosphate (n-C14:1) -> 1-tetradec-7-enoyl-sn-glycerol 3-phosphate + H+ + Phosphate | cytosol | - | plsY | -
Acyl-phosphate:glycerol-3-phosphate acyltransferase (C16:0) | Glycerol 3-phosphate + Hexadecanoyl-phosphate (n-C16:0) -> 1-hexadecanoyl-sn-glycerol 3-phosphate + H+ + Phosphate | cytosol | - | plsY | -
1-hexadecanoyl-sn-glycerol 3-phosphate O-acyltransferase (n-C16:0) | 1-hexadecanoyl-sn-glycerol 3-phosphate + Palmitoyl-ACP (n-C16:0ACP) -> Acyl carrier protein + 1,2-dihexadecanoyl-sn-glycerol 3-phosphate | cytosol | 2.3.1.51 | plsC | -
CDP-diacylglycerol synthetase (n-C16:0) | CTP C9H12N3O14P3 + H+ + 1,2-dihexadecanoyl-sn-glycerol 3-phosphate -> CDP-1,2-dihexadecanoylglycerol + Diphosphate | cytosol | 2.7.7.41 | cdsA | -
Phosphatidylglycerol synthase (n-C16:0) | CDP-1,2-dihexadecanoylglycerol + Glycerol 3-phosphate -> CMP C9H12N3O8P + H+ + Phosphatidylglycerophosphate (dihexadecanoyl, n-C16:0) | cytosol | 2.7.8.5 | pgsA | -
Phosphatidylglycerol phosphate phosphatase (n-C16:0) | H2O + Phosphatidylglycerophosphate (dihexadecanoyl, n-C16:0) -> Phosphatidylglycerol (dihexadecanoyl, n-C16:0) + Phosphate | cytosol | 3.1.3.27 | pgpA or pgpB | -
Phosphatidylserine syntase (n-C16:0) | CDP-1,2-dihexadecanoylglycerol + L-Serine -> CMP C9H12N3O8P + H+ + Phosphatidylserine (dihexadecanoyl, n-C16:0) | cytosol | 2.7.8.8 | pssA | -
Phosphatidylserine decarboxylase (n-C16:0) | H+ + Phosphatidylserine (dihexadecanoyl, n-C16:0) -> CO2 + Phosphatidylethanolamine (dihexadecanoyl, n-C16:0) | cytosol | 4.1.1.65 | psd | -
Acyl-phosphate:glycerol-3-phosphate acyltransferase (C16:1) | Glycerol 3-phosphate + Hexadecanoyl-phosphate (n-C16:1) -> 1-hexadec-9-enoyl-sn-glycerol 3-phosphate + H+ + Phosphate | cytosol | - | plsY | -
1-hexadec-7-enoyl-sn-glycerol 3-phosphate O-acyltransferase (n-C16:1) | 1-hexadec-9-enoyl-sn-glycerol 3-phosphate + Cis-hexadec-9-enoyl-[acyl-carrier protein] (n-C16:1) -> Acyl carrier protein + 1,2-dihexadec-9-enoyl-sn-glycerol 3-phosphate | cytosol | 2.3.1.51 | plsC | -
CDP-diacylglycerol synthetase (n-C16:1) | CTP C9H12N3O14P3 + H+ + 1,2-dihexadec-9-enoyl-sn-glycerol 3-phosphate -> CDP-1,2-dihexadec-9-enoylglycerol + Diphosphate | cytosol | 2.7.7.41 | cdsA | -
Phosphatidylglycerol synthase (n-C16:1) | CDP-1,2-dihexadec-9-enoylglycerol + Glycerol 3-phosphate -> CMP C9H12N3O8P + H+ + Phosphatidylglycerophosphate (dihexadec-9-enoyl, n-C16:1) | cytosol | 2.7.8.5 | pgsA | -
Phosphatidylglycerol phosphate phosphatase (n-C16:1) | H2O + Phosphatidylglycerophosphate (dihexadec-9-enoyl, n-C16:1) -> Phosphatidylglycerol (dihexadec-9-enoyl, n-C16:1) + Phosphate | cytosol | 3.1.3.27 | pgpA or pgpB | -
Phosphatidylserine syntase (n-C16:1) | CDP-1,2-dihexadec-9-enoylglycerol + L-Serine -> CMP C9H12N3O8P + H+ + Phosphatidylserine (dihexadec-9-enoyl, n-C16:1) | cytosol | 2.7.8.8 | pssA | -
Phosphatidylserine decarboxylase (n-C16:1) | H+ + Phosphatidylserine (dihexadec-9-enoyl, n-C16:1) -> CO2 + Phosphatidylethanolamine (dihexadec-9enoyl, n-C16:1) | cytosol | 4.1.1.65 | psd | -
Cardiolipin synthase (periplasmic, n-C12:0) | 2 Phosphatidylglycerol (didodecanoyl, n-C12:0) <-> Cardiolipin (tetradodecanoyl, n-C12:0) + Glycerol | periplasm | - | clsB or clsA | -
Cardiolipin synthase (periplasmic, n-C14:0) | 2 Phosphatidylglycerol (ditetradecanoyl, n-C14:0) <-> Cardiolipin (tetratetradecanoyl, n-C14:0) + Glycerol | periplasm | - | clsB or clsA | -
Cardiolipin synthase (periplasmic, n-C14:1) | 2 Phosphatidylglycerol (ditetradec-7-enoyl, n-C14:1) <-> Cardiolipin (tetratetradec-7-enoyl, n-C14:1) + Glycerol | periplasm | - | clsB or clsA | -
Cardiolipin synthase (periplasmic, n-C16:0) | 2 Phosphatidylglycerol (dihexadecanoyl, n-C16:0) <-> Cardiolipin (tetrahexadecanoyl, n-C16:0) + Glycerol | periplasm | - | clsB or clsA | -
Cardiolipin synthase (periplasmic, n-C16:1) | 2 Phosphatidylglycerol (dihexadec-9-enoyl, n-C16:1) <-> Cardiolipin (tetrahexadec-9-enoyl, n-C16:1) + Glycerol | periplasm | - | clsB or clsA | -
Cardiolipin synthase (periplasmic, n-C18:0) | 2 Phosphatidylglycerol (dioctadecanoyl, n-C18:0) <-> Cardiolipin (tetraoctadecanoyl, n-C18:0) + Glycerol | periplasm | - | clsB or clsA | -
Cardiolipin synthase (periplasmic, n-C18:1) | 2 Phosphatidylglycerol (dioctadec-11-enoyl, n-C18:1) <-> Cardiolipin (tetraoctadec-11-enoyl, n-C18:1) + Glycerol | periplasm | - | clsB or clsA | -
Acyl-phosphate:glycerol-3-phosphate acyltransferase (C18:0) | Glycerol 3-phosphate + Octadecanoyl-phosphate (n-C18:0) -> 1-octadecanoyl-sn-glycerol 3-phosphate + H+ + Phosphate | cytosol | - | plsY | -
Acyl-phosphate:glycerol-3-phosphate acyltransferase (C18:1) | Glycerol 3-phosphate + Octadecanoyl-phosphate (n-C18:1) -> 1-octadec-11-enoyl-sn-glycerol 3-phosphate + H+ + Phosphate | cytosol | - | plsY | -
1-octadec-7-enoyl-sn-glycerol 3-phosphate O-acyltransferase (n-C18:1) | 1-octadec-11-enoyl-sn-glycerol 3-phosphate + Cis-octadec-11-enoyl-[acyl-carrier protein] (n-C18:1) -> Acyl carrier protein + 1,2-dioctadec-11-enoyl-sn-glycerol 3-phosphate | cytosol | 2.3.1.51 | plsC | -
CDP-diacylglycerol synthetase (n-C18:1) | CTP C9H12N3O14P3 + H+ + 1,2-dioctadec-11-enoyl-sn-glycerol 3-phosphate -> CDP-1,2-dioctadec-11-enoylglycerol + Diphosphate | cytosol | 2.7.7.41 | cdsA | -
Phosphatidylglycerol synthase (n-C18:1) | CDP-1,2-dioctadec-11-enoylglycerol + Glycerol 3-phosphate -> CMP C9H12N3O8P + H+ + Phosphatidylglycerophosphate (dioctadec-11-enoyl, n-C18:1) | cytosol | 2.7.8.5 | pgsA | -
Phosphatidylglycerol phosphate phosphatase (n-C18:1) | H2O + Phosphatidylglycerophosphate (dioctadec-11-enoyl, n-C18:1) -> Phosphatidylglycerol (dioctadec-11-enoyl, n-C18:1) + Phosphate | cytosol | 3.1.3.27 | pgpA or pgpB | -
Phosphatidylserine syntase (n-C18:1) | CDP-1,2-dioctadec-11-enoylglycerol + L-Serine -> CMP C9H12N3O8P + H+ + Phosphatidylserine (dioctadec-11-enoyl, n-C18:1) | cytosol | 2.7.8.8 | pssA | -
Phosphatidylserine decarboxylase (n-C18:1) | H+ + Phosphatidylserine (dioctadec-11-enoyl, n-C18:1) -> CO2 + Phosphatidylethanolamine (dioctadec-11-enoyl, n-C18:1) | cytosol | 4.1.1.65 | psd | -
Glycerol-3-phosphate acyltransferase (C16:0) | Glycerol 3-phosphate + Palmitoyl-ACP (n-C16:0ACP) -> 1-hexadecanoyl-sn-glycerol 3-phosphate + Acyl carrier protein | cytosol | 2.3.1.15 | acpP and plsB | -
Glycerol-3-phosphate acyltransferase (C16:1) | Glycerol 3-phosphate + Cis-hexadec-9-enoyl-[acyl-carrier protein] (n-C16:1) -> 1-hexadec-9-enoyl-sn-glycerol 3-phosphate + Acyl carrier protein | cytosol | 2.3.1.15 | acpP and plsB | -
Glycerol-3-phosphate acyltransferase (C18:1) | Glycerol 3-phosphate + Cis-octadec-11-enoyl-[acyl-carrier protein] (n-C18:1) -> 1-octadec-11-enoyl-sn-glycerol 3-phosphate + Acyl carrier protein | cytosol | 2.3.1.15 | acpP and plsB | -
Lysophospholipase L1 (2-acylglycerophosphotidate, n-C12:0) (periplasm) | 1-dodecanoyl-sn-glycerol 3-phosphate + H2O -> Dodecanoate (n-C12:0) + Glycerol 3-phosphate + H+ | periplasm | 3.1.1.5 | tesA | -
Lysophospholipase L1 (2-acylglycerophosphotidate, n-C14:0) (periplasm) | 1-tetradecanoyl-sn-glycerol 3-phosphate + H2O -> Glycerol 3-phosphate + H+ + Tetradecanoate (n-C14:0) | periplasm | 3.1.1.5 | tesA | -
Lysophospholipase L1 (2-acylglycerophosphotidate, n-C14:1) (periplasm) | 1-tetradec-7-enoyl-sn-glycerol 3-phosphate + H2O -> Glycerol 3-phosphate + H+ + Tetradecenoate (n-C14:1) | periplasm | 3.1.1.5 | tesA | -
Lysophospholipase L1 (2-acylglycerophosphotidate, n-C16:0) (periplasm) | 1-hexadecanoyl-sn-glycerol 3-phosphate + H2O -> Glycerol 3-phosphate + H+ + Hexadecanoate (n-C16:0) | periplasm | 3.1.1.5 | tesA | -
Lysophospholipase L1 (2-acylglycerophosphotidate, n-C16:1) (periplasm) | 1-hexadec-9-enoyl-sn-glycerol 3-phosphate + H2O -> Glycerol 3-phosphate + H+ + Hexadecenoate (n-C16:1) | periplasm | - | tesA | -
Lysophospholipase L1 (2-acylglycerophosphotidate, n-C18:0) (periplasm) | 1-octadecanoyl-sn-glycerol 3-phosphate + H2O -> Glycerol 3-phosphate + H+ + Octadecanoate (n-C18:0) | periplasm | 3.1.1.5 | tesA | -
Lysophospholipase L1 (2-acylglycerophosphotidate, n-C18:1) (periplasm) | 1-octadec-11-enoyl-sn-glycerol 3-phosphate + H2O -> Glycerol 3-phosphate + H+ + Octadecenoate (n-C18:1) | periplasm | - | tesA | -
Lysophospholipase L1 (2-acylglycerophosphoethanolamine, n-C12:0) (periplasm) | 1-Acyl-sn-glycero-3-phosphoethanolamine (n-C12:0) + H2O -> Dodecanoate (n-C12:0) + H+ + Sn-Glycero-3-phosphoethanolamine | periplasm | - | tesA | -
Lysophospholipase L1 (2-acylglycerophosphoethanolamine, n-C14:0) (periplasm) | 1-Acyl-sn-glycero-3-phosphoethanolamine (n-C14:0) + H2O -> H+ + Sn-Glycero-3-phosphoethanolamine + Tetradecanoate (n-C14:0) | periplasm | - | tesA | -
Lysophospholipase L1 (2-acylglycerophosphoethanolamine, n-C14:1) (periplasm) | 1-Acyl-sn-glycero-3-phosphoethanolamine (n-C14:1) + H2O -> H+ + Sn-Glycero-3-phosphoethanolamine + Tetradecenoate (n-C14:1) | periplasm | - | tesA | -
Lysophospholipase L1 (2-acylglycerophosphoethanolamine, n-C16:0) (periplasm) | 1-Acyl-sn-glycero-3-phosphoethanolamine (n-C16:0) + H2O -> H+ + Hexadecanoate (n-C16:0) + Sn-Glycero-3-phosphoethanolamine | periplasm | - | tesA | -
Lysophospholipase L1 (2-acylglycerophosphoethanolamine, n-C16:1) (periplasm) | 1-Acyl-sn-glycero-3-phosphoethanolamine (n-C16:1) + H2O -> H+ + Hexadecenoate (n-C16:1) + Sn-Glycero-3-phosphoethanolamine | periplasm | - | tesA | -
Lysophospholipase L1 (2-acylglycerophosphoethanolamine, n-C18:0) (periplasm) | 1-Acyl-sn-glycero-3-phosphoethanolamine (n-C18:0) + H2O -> H+ + Octadecanoate (n-C18:0) + Sn-Glycero-3-phosphoethanolamine | periplasm | - | tesA | -
Lysophospholipase L1 (2-acylglycerophosphoethanolamine, n-C18:1) (periplasm) | 1-Acyl-sn-glycero-3-phosphoethanolamine (n-C18:1) + H2O -> H+ + Sn-Glycero-3-phosphoethanolamine + Octadecenoate (n-C18:1) | periplasm | - | tesA | -
Lysophospholipase L1 (2-acylglycerophosphoglycerol, n-C12:0) (periplasm) | 1-Acyl-sn-glycero-3-phosphoglycerol (n-C12:0) + H2O -> Dodecanoate (n-C12:0) + H+ + Glycerophosphoglycerol | periplasm | - | tesA | -
Lysophospholipase L1 (2-acylglycerophosphoglycerol, n-C14:0) (periplasm) | 1-Acyl-sn-glycero-3-phosphoglycerol (n-C14:0) + H2O -> H+ + Glycerophosphoglycerol + Tetradecanoate (n-C14:0) | periplasm | - | tesA | -
Lysophospholipase L1 (2-acylglycerophosphoglycerol, n-C14:1) (periplasm) | 1-Acyl-sn-glycero-3-phosphoglycerol (n-C14:1) + H2O -> H+ + Glycerophosphoglycerol + Tetradecenoate (n-C14:1) | periplasm | - | tesA | -
Lysophospholipase L1 (2-acylglycerophosphoglycerol, n-C16:0) (periplasm) | 1-Acyl-sn-glycero-3-phosphoglycerol (n-C16:0) + H2O -> H+ + Hexadecanoate (n-C16:0) + Glycerophosphoglycerol | periplasm | - | tesA | -
Lysophospholipase L1 (2-acylglycerophosphoglycerol, n-C16:1) (periplasm) | 1-Acyl-sn-glycero-3-phosphoglycerol (n-C16:1) + H2O -> H+ + Hexadecenoate (n-C16:1) + Glycerophosphoglycerol | periplasm | - | tesA | -
Lysophospholipase L1 (2-acylglycerophosphoglycerol, n-C18:0) (periplasm) | 1-Acyl-sn-glycero-3-phosphoglycerol (n-C18:0) + H2O -> H+ + Octadecanoate (n-C18:0) + Glycerophosphoglycerol | periplasm | - | tesA | -
Lysophospholipase L1 (2-acylglycerophosphoglycerol, n-C18:1) (periplasm) | 1-Acyl-sn-glycero-3-phosphoglycerol (n-C18:1) + H2O -> H+ + Glycerophosphoglycerol + Octadecenoate (n-C18:1) | periplasm | - | tesA | -
Phosphatidylserine syntase (n-C12:0) | CDP-1,2-didodecanoylglycerol + L-Serine -> CMP C9H12N3O8P + H+ + Phosphatidylserine (didodecanoyl, n-C12:0) | cytosol | 2.7.8.8 | pssA | -
Phosphatidylserine decarboxylase (n-C12:0) | H+ + Phosphatidylserine (didodecanoyl, n-C12:0) -> CO2 + Phosphatidylethanolamine (didodecanoyl, n-C12:0) | cytosol | 4.1.1.65 | psd | -
Phosphatidylserine syntase (n-C14:0) | CDP-1,2-ditetradecanoylglycerol + L-Serine -> CMP C9H12N3O8P + H+ + Phosphatidylserine (ditetradecanoyl, n-C14:0) | cytosol | - | pssA | -
Phosphatidylserine decarboxylase (n-C14:0) | H+ + Phosphatidylserine (ditetradecanoyl, n-C14:0) -> CO2 + Phosphatidylethanolamine (ditetradecanoyl, n-C14:0) | cytosol | - | psd | -
Phosphatidylserine syntase (n-C14:1) | CDP-1,2-ditetradec-7-enoylglycerol + L-Serine -> CMP C9H12N3O8P + H+ + Phosphatidylserine (ditetradec-7-enoyl, n-C14:1) | cytosol | - | pssA | -
Phosphatidylserine decarboxylase (n-C14:1) | H+ + Phosphatidylserine (ditetradec-7-enoyl, n-C14:1) -> CO2 + Phosphatidylethanolamine (ditetradec-7-enoyl, n-C14:1) | cytosol | - | psd | -
Phosphatidylserine syntase (n-C18:0) | CDP-1,2-dioctadecanoylglycerol + L-Serine -> CMP C9H12N3O8P + H+ + Phosphatidylserine (dioctadecanoyl, n-C18:0) | cytosol | 2.7.8.8 | pssA | -
Phosphatidylserine decarboxylase (n-C18:0) | H+ + Phosphatidylserine (dioctadecanoyl, n-C18:0) -> CO2 + Phosphatidylethanolamine (dioctadecanoyl, n-C18:0) | cytosol | 4.1.1.65 | psd | -

Genes: plsC, gldA, plsY, clsB, clsA, cdsA, acpP, plsB, tesA, pgpA, pgpB, pgsA, psd, pssA